A KEGG organism pathway
Organism: Nostoc sp. PCC 7120 (Prokaryotes > Bacteria > Cyanobacteriota > Nostoc)
Genes are placed on KEGG's reference pathway by orthology. The organism may not use every step.

[Reactions]
- beta-Alanine <=> 3-Oxopropanoate. beta-Alanine + 2-Oxoglutarate <=> 3-Oxopropanoate + L-Glutamate (R00908, EC 2.6.1.19). Catalysed by 4-aminobutyrate aminotransferase: alr2398.
- beta-Alanine => Pantothenate. ATP + (R)-Pantoate + beta-Alanine <=> AMP + Diphosphate + Pantothenate (R02473, EC 6.3.2.1). Catalysed by pantoate ligase / CMP/dCMP kinase: panC (alr2936).
- L-Aspartate => beta-Alanine. L-Aspartate <=> beta-Alanine + CO2 (R00489, EC 4.1.1.11). Catalysed by aspartate 1-decarboxylase: all3569.
- 3-Aminopropanal => beta-Alanine. 3-Aminopropanal + NAD+ + H2O <=> beta-Alanine + NADH + H+ (R00904, EC 1.2.1.3). Catalysed by aldehyde dehydrogenase (NAD+): alr3672.
- 4-Aminobutyraldehyde => 4-Aminobutanoate. 4-Aminobutyraldehyde + NAD+ + H2O <=> 4-Aminobutanoate + NADH + H+ (R02549, EC 1.2.1.3). Catalysed by aldehyde dehydrogenase (NAD+): alr3672.
- 1,3-Diaminopropane => 3-Aminopropanal. 1,3-Diaminopropane + Oxygen + H2O <=> 3-Aminopropanal + Ammonia + Hydrogen peroxide (R03139, EC 1.4.3.21). Catalysed by primary-amine oxidase: alr3431.

The pathway described above: beta-Alanine metabolism - Nostoc sp. PCC 7120
KEGG pathway ana00410
Class: Metabolism > Metabolism of other amino acids
